Organism: Mitsuokella multacida
Category: Metabolite Pathway / Metabolic
Propagated by homology from SMP0653515

Summary:
The metabolism of 1-Acyl-sn-glycero-3-phosphoethanolamine compounds represents a tightly coordinated sequence of biosynthetic and degradative processes that connect lipid metabolism with central carbon pathways such as glycolysis. The pathway typically begins with the formation of glycerol 3-phosphate, generated through the NADPH-dependent reduction of dihydroxyacetone phosphate (DHAP) by glycerol-3-phosphate dehydrogenase, linking the lipid pathway to glycolytic intermediates. This glycerol 3-phosphate then serves as a foundational scaffold for phospholipid biosynthesis. In the first acylation step, glycerol-3-phosphate acyltransferase transfers an acyl group from a corresponding acyl-CoA (such as lauroyl-, myristoyl-, or palmitoyl-CoA) to the sn-1 position, producing a lysophosphatidic acid (LysoPA) species. A second acyl chain, typically unsaturated, is added at the sn-2 position by 1-acylglycerol-3-phosphate O-acyltransferase, forming a fully acylated phosphatidic acid (PA). This PA is then activated by CDP-diglyceride synthetase using cytidine triphosphate (CTP) to yield CDP-diacylglycerol (CDP-DG), a key intermediate in the biosynthesis of phospholipids. Through the action of phosphatidylserine synthase, L-serine is incorporated to form phosphatidylserine (PS), which is subsequently decarboxylated by phosphatidylserine decarboxylase to produce phosphatidylethanolamine (PE). This PE can then undergo N-acylation of its ethanolamine headgroup, catalyzed by phospholipase A1, which transfers an additional acyl group (often saturated) from an acyl-CoA to form 1-Acyl-sn-glycero-3-phosphoethanolamine (N-acyl-PE). At this point, the N-acyl-PE molecule may function as a membrane-associated signaling or structural lipid. However, it can also be routed back into central metabolism. Glycerophosphoryl diester phosphodiesterase hydrolyzes the compound to yield 1-acyl-sn-glycerol 3-phosphate, ethanolamine, and a proton. The liberated ethanolamine is further catabolized by ethanolamine ammonia-lyase, which converts it into acetaldehyde and ammonia. Acetaldehyde is then oxidized by acetaldehyde dehydrogenase in the presence of NAD⁺ and Coenzyme A to form acetyl-CoA, a core metabolic intermediate that feeds directly into the TCA cycle or glycolysis via the acetyl-CoA.

Pathway: 2-Acyl-sn-glycero-3-phosphoethanolamine (N-C14:0) metabolism (SMP0685979)